B_thetaiotaomicron_VPI5482 (cumbof/muODE): acrylate degradation II
Organism: an organism or community that the file does not name
3 reactions and 1 gene.

- ATP + CoA + Propionate => H+ + AMP + PPi + Propionyl-CoA in the cytosol. Propanoate:CoA ligase (AMP-forming) (EC 6.2.1.17), encoded by NC_004663_1_3855.
- ATP + Propionate => PPi + Propionyladenylate in the cytosol. ATP:propanoate adenylyltransferase (EC 6.2.1.17), encoded by NC_004663_1_3855.
- CoA + Propionyladenylate => H+ + AMP + Propionyl-CoA in the cytosol. Propionyladenylate:CoA propionyltransferase (EC 6.2.1.17), encoded by NC_004663_1_3855.